A KEGG organism pathway
Organism: Burkholderia cepacia DDS 7H-2 (Prokaryotes > Bacteria > Betaproteobacteria > Burkholderia) (part 2 of 3)
Derived from the reference map by orthology, which does not show that the pathway is active here.

Further reactions:
* Oxalosuccinate <=> 2-Oxoglutarate. Oxalosuccinate <=> 2-Oxoglutarate + CO2 (R00268, EC 1.1.1.42). Catalysed by isocitrate dehydrogenase: icd, DM42_2544.
* 2-Oxoglutarate <=> L-Glutamate. L-Glutamate + NADP+ + H2O <=> 2-Oxoglutarate + Ammonia + NADPH + H+ (R00248, EC 1.4.1.13, 1.4.1.3). Catalysed by glutamate dehydrogenase (NAD(P)+): DM42_1174; glutamate synthase (NADPH) large chain: DM42_1419; glutamate synthase (NADPH) small chain: gltD (DM42_1418).
* 5-Oxopentanoate <=> Glutarate. 5-Oxopentanoate + NAD+ + H2O <=> Glutarate + NADH + H+ (R02401, EC 1.2.1.20). Catalysed by succinate-semialdehyde dehydrogenase / glutarate-semialdehyde dehydrogenase: DM42_3546, gabD (DM42_5412), gabD (DM42_5876), DM42_6876.
* Glutarate <=> Glutaryl-CoA. Glutarate + Succinyl-CoA <=> Glutaryl-CoA + Succinate (R13035, EC 2.8.3.-). Catalysed by glutaryl-CoA transferase: DM42_292.
* Glutaryl-CoA <=> Crotonoyl-CoA. Glutaryl-CoA + Electron-transferring flavoprotein <=> Crotonoyl-CoA + Reduced electron-transferring flavoprotein + CO2 (R02488, EC 1.3.8.6). Catalysed by glutaryl-CoA dehydrogenase: DM42_1016.
* L-Lysine <=> D-Lysine (R00460, EC 5.1.1.10). Catalysed by amino-acid racemase: DM42_2945.
* D-Lysine <=> 6-Amino-2-oxohexanoate (R13034). Catalysed by D-lysine oxidase: DM42_5715, DM42_980.
* Delta1-Piperideine-2-carboxylate <=> L-Pipecolate. L-Pipecolate + NADP+ <=> Delta1-Piperideine-2-carboxylate + NADPH + H+ (R02203, EC 1.5.1.1, 1.5.1.21). Catalysed by delta1-piperideine-2-carboxylate reductase: DM42_3830; 1-piperideine-2-carboxylate/1-pyrroline-2-carboxylate reductase [NAD(P)H]: DM42_3604.
* L-2-Aminoadipate 6-semialdehyde <=> L-2-Aminoadipate (R13037). Catalysed by L-aminoadipate-semialdehyde dehydrogenase: DM42_5513.
* (R)-2-Hydroxyglutarate <=> 2-Oxoglutarate (R13036, EC 1.1.-.-). Catalysed by (R)-2-hydroxyglutarate dehydrogenase: DM42_6532.
* trans-Cinnamate <=> cis-3-(3-Carboxyethenyl)-3,5-cyclohexadiene-1,2-diol. trans-Cinnamate + Oxygen + NADH + H+ <=> cis-3-(3-Carboxyethenyl)-3,5-cyclohexadiene-1,2-diol + NAD+ (R06783, EC 1.14.12.19). Catalysed by 3-phenylpropionate/trans-cinnamate dioxygenase ferredoxin reductase component: DM42_2391, DM42_6108; 3-phenylpropionate/trans-cinnamate dioxygenase ferredoxin component: DM42_2390, DM42_6096.
* trans-3-Hydroxycinnamate <=> trans-2,3-Dihydroxycinnamate. trans-3-Hydroxycinnamate + Oxygen + NADH + H+ <=> trans-2,3-Dihydroxycinnamate + H2O + NAD+ (R06787, EC 1.14.13.127). Catalysed by 3-(3-hydroxy-phenyl)propionate hydroxylase: DM42_1012, DM42_370, DM42_5077, DM42_818.
* Acetate <=> Acetyl-CoA. ATP + Acetate + CoA <=> AMP + Diphosphate + Acetyl-CoA (R00235, EC 6.2.1.1). Catalysed by acetyl-CoA synthetase: acs (DM42_2875), DM42_404, acs (DM42_5616), DM42_5799, DM42_7191, DM42_7365.
* 10-Formyltetrahydrofolate <=> 5,10-Methenyltetrahydrofolate. 5,10-Methenyltetrahydrofolate + H2O <=> 10-Formyltetrahydrofolate + H+ (R01655, EC 3.5.4.9). Catalysed by methylenetetrahydrofolate dehydrogenase (NADP+) / methenyltetrahydrofolate cyclohydrolase: DM42_2948.
* 5,10-Methenyltetrahydrofolate <=> 5,10-Methylenetetrahydrofolate. 5,10-Methylenetetrahydrofolate + NADP+ <=> 5,10-Methenyltetrahydrofolate + NADPH (R01220, EC 1.5.1.5). Catalysed by methylenetetrahydrofolate dehydrogenase (NADP+) / methenyltetrahydrofolate cyclohydrolase: DM42_2948.
* 5,10-Methylenetetrahydrofolate <=> 5-Methyltetrahydrofolate. 5-Methyltetrahydrofolate + NAD+ <=> 5,10-Methylenetetrahydrofolate + NADH + H+ (R07168, EC 1.5.1.54). Catalysed by methylenetetrahydrofolate reductase (NADH): metF (DM42_1554).
* (2R)-3-Sulfolactate <=> 3-Sulfopyruvate. (2R)-3-Sulfolactate + NAD+ <=> 3-Sulfopyruvate + NADH + H+ (R07136, EC 1.1.1.37). Catalysed by malate dehydrogenase: mdh.
* D-Galactonate <=> 2-Dehydro-3-deoxy-D-galactonate. D-Galactonate <=> 2-Dehydro-3-deoxy-D-galactonate + H2O (R03033, EC 4.2.1.6). Catalysed by galactonate dehydratase: DM42_2405.
* L-Aspartate <=> 4-Phospho-L-aspartate. ATP + L-Aspartate <=> ADP + 4-Phospho-L-aspartate (R00480, EC 2.7.2.4). Catalysed by aspartate kinase: DM42_3013.
* 4-Phospho-L-aspartate <=> L-Aspartate 4-semialdehyde. L-Aspartate 4-semialdehyde + Orthophosphate + NADP+ <=> 4-Phospho-L-aspartate + NADPH + H+ (R02291, EC 1.2.1.11). Catalysed by aspartate-semialdehyde dehydrogenase: asd (DM42_4100).
* 2-Oxocyclohexane-1-carbonyl-CoA <=> Pimeloyl-CoA. 2-Oxocyclohexane-1-carbonyl-CoA + H2O <=> Pimeloyl-CoA (R05592, EC 3.1.2.-). Catalysed by 2-ketocyclohexanecarboxyl-CoA hydrolase: menB (DM42_7193).
* L-Ribulose 5-phosphate <=> D-Xylulose 5-phosphate (R05850, EC 5.1.3.4). Catalysed by L-ribulose-5-phosphate 4-epimerase: DM42_4539.
* 2-Dehydro-3-deoxy-D-gluconate <=> 2-Dehydro-3-deoxy-6-phospho-D-gluconate. ATP + 2-Dehydro-3-deoxy-D-gluconate <=> ADP + 2-Dehydro-3-deoxy-6-phospho-D-gluconate (R01541, EC 2.7.1.45). Catalysed by 2-dehydro-3-deoxygluconokinase: DM42_3406, DM42_3457.
* 3-Oxopropanoate <=> Acetyl-CoA. 3-Oxopropanoate + CoA + NAD+ <=> Acetyl-CoA + CO2 + NADH + H+ (R00705, EC 1.2.1.18, 1.2.1.27). Catalysed by malonate-semialdehyde dehydrogenase (acetylating) / methylmalonate-semialdehyde dehydrogenase: mmsA (DM42_268), mmsA (DM42_3645), mmsA (DM42_3940), mmsA (DM42_5800), mmsA (DM42_6497).
* 3-Oxopropanoate <=> Acetyl-CoA. 3-Oxopropanoate + CoA + NADP+ <=> Acetyl-CoA + CO2 + NADPH + H+ (R00706, EC 1.2.1.18). Catalysed by malonate-semialdehyde dehydrogenase (acetylating) / methylmalonate-semialdehyde dehydrogenase: mmsA.
* D-Fructose 6-phosphate <=> D-Fructose 1,6-bisphosphate. ATP + D-Fructose 6-phosphate <=> ADP + D-Fructose 1,6-bisphosphate (R00756, EC 2.7.1.11). Catalysed by 6-phosphofructokinase 2: DM42_4847.
* (S)-Malate <=> Pyruvate + CO2. (S)-Malate + NADP+ <=> Pyruvate + CO2 + NADPH + H+ (R00216, EC 1.1.1.40). Catalysed by malate dehydrogenase (oxaloacetate-decarboxylating)(NADP+): DM42_1211, DM42_1511, DM42_4569.
* Thiosulfate <=> Tetrathionate. 2 Thiosulfate + 2 Ferricytochrome c <=> Tetrathionate + 2 Ferrocytochrome c (R00029, EC 1.8.2.2). Catalysed by thiosulfate dehydrogenase: DM42_5538.
* Thiosulfate <=> Sulfate. Thiosulfate + 5 H2O + 8 Ferricytochrome c <=> 2 Sulfate + 8 Ferrocytochrome c + 10 H+ (R10151). Catalysed by sulfane dehydrogenase subunit SoxC: DM42_6977; S-disulfanyl-L-cysteine oxidoreductase SoxD: DM42_6978.
* Acetaldehyde <=> Acetate. Acetaldehyde + NAD+ + H2O <=> Acetate + NADH + H+ (R00710, EC 1.2.1.3). Catalysed by aldehyde dehydrogenase (NAD+): DM42_2657, DM42_3430, DM42_5890, DM42_6612, DM42_6772, DM42_6890.
* Acetaldehyde <=> Acetate. Acetaldehyde + NADP+ + H2O <=> Acetate + NADPH + H+ (R00711, EC 1.2.1.-). Catalysed by aldehyde dehydrogenase: acoD (DM42_1643).
* Glycolate <=> Glyoxylate. Glycolate + NADP+ <=> Glyoxylate + NADPH + H+ (R00465, EC 1.1.1.79). Catalysed by glyoxylate/hydroxypyruvate/2-ketogluconate reductase: ghrB, DM42_722; glyoxylate/hydroxypyruvate reductase: ghrA, DM42_6879.
* Glycolate <=> Glyoxylate. Glycolate + Oxygen <=> Glyoxylate + Hydrogen peroxide (R00475, EC 1.1.3.15). Catalysed by glycolate dehydrogenase FAD-linked subunit: DM42_1105, DM42_5171; glycolate dehydrogenase FAD-binding subunit: DM42_1106, DM42_5170; glycolate dehydrogenase iron-sulfur subunit: DM42_1107, DM42_5169.
* Glycolate <=> Glyoxylate. Glycolate + Acceptor <=> Glyoxylate + Reduced acceptor (R00476, EC 1.1.99.14). Catalysed by glycolate dehydrogenase FAD-linked subunit: DM42_1105, DM42_5171; glycolate dehydrogenase FAD-binding subunit: DM42_1106, DM42_5170; glycolate dehydrogenase iron-sulfur subunit: DM42_1107, DM42_5169.
* Glycolate <=> Glyoxylate. Glycolate + NAD+ <=> Glyoxylate + NADH + H+ (R00717, EC 1.1.1.29). Catalysed by glycerate dehydrogenase: DM42_1.
* Succinate <=> Succinyl-CoA. Succinyl-CoA + Acetate <=> Acetyl-CoA + Succinate (R10343, EC 2.8.3.18). Catalysed by succinyl-CoA:acetate CoA-transferase: DM42_3841.
* Fumarate + Acetoacetate <=> 4-Fumarylacetoacetate. Acetoacetate + Fumarate <=> 4-Fumarylacetoacetate + H2O (R01364, EC 3.7.1.2). Catalysed by fumarylacetoacetase: fahA (DM42_1008); fumarylacetoacetate (FAA) hydrolase: DM42_2160.
* (S)-Malate <=> Glyoxylate. (S)-Malate + CoA <=> Acetyl-CoA + H2O + Glyoxylate (R00472, EC 2.3.3.9). Catalysed by malate synthase: aceB (DM42_3047), glcB (DM42_5167).
* Pyruvate <=> Phosphoenolpyruvate. ATP + Pyruvate <=> ADP + Phosphoenolpyruvate (R00200, EC 2.7.1.40). Catalysed by pyruvate kinase: pyk (DM42_2442).
* Phosphoenolpyruvate <=> 3-Phosphonopyruvate (R00661, EC 5.4.2.9). Catalysed by phosphoenolpyruvate phosphomutase: aepX (DM42_3846).
* 3-Phosphonopyruvate <=> Phosphonoacetaldehyde. 3-Phosphonopyruvate <=> Phosphonoacetaldehyde + CO2 (R04053, EC 4.1.1.82). Catalysed by phosphonopyruvate decarboxylase: aepY (DM42_3847).
* Phosphonoacetaldehyde <=> Phosphonoacetate. Phosphonoacetaldehyde + NAD+ + H2O <=> Phosphonoacetate + NADH + H+ (R04251, EC 1.2.1.-). Catalysed by phosphonoacetaldehyde dehydrogenase: phnY (DM42_1817), phnY (DM42_3905), phnY (DM42_5481).
* Phosphonoacetate <=> Acetate. Phosphonoacetate + H2O <=> Acetate + Orthophosphate (R00318, EC 3.11.1.2). Catalysed by phosphonoacetate hydrolase: phnA (DM42_1816), phnA (DM42_5480).
* Pyruvate <=> Acetyl-CoA. Pyruvate + CoA + NAD+ <=> Acetyl-CoA + CO2 + NADH + H+ (R00209, EC 1.2.1.104). Catalysed by pyruvate dehydrogenase E1 component: aceE (DM42_2951), aceE (DM42_6058), aceE (DM42_6436); dihydrolipoyl dehydrogenase: lpdA (DM42_187), lpdA (DM42_2953), lpdA (DM42_476); pyruvate dehydrogenase E2 component (dihydrolipoyllysine-residue acetyltransferase): aceF (DM42_2952), acoC (DM42_3263).
* Pyruvate + Succinate semialdehyde <=> 2,4-Dihydroxyhept-2-enedioate. Succinate semialdehyde + Pyruvate <=> 2,4-Dihydroxyhept-2-enedioate (R01647, EC 4.1.2.52). Catalysed by 4-hydroxy-2-oxoheptanedioate aldolase: hpaI (DM42_3715).
* Succinate semialdehyde <=> Succinate. Succinate semialdehyde + NAD+ + H2O <=> Succinate + NADH + H+ (R00713, EC 1.2.1.16). Catalysed by succinate-semialdehyde dehydrogenase / glutarate-semialdehyde dehydrogenase: DM42_3546, gabD, DM42_6876.
* Succinate semialdehyde <=> Succinate. Succinate semialdehyde + NADP+ + H2O <=> Succinate + NADPH + H+ (R00714, EC 1.2.1.16, 1.2.1.79). Catalysed by succinate-semialdehyde dehydrogenase / glutarate-semialdehyde dehydrogenase: DM42_3546, gabD, DM42_6876.
* (S)-3-Hydroxybutanoyl-CoA <=> Acetoacetyl-CoA. (S)-3-Hydroxybutanoyl-CoA + NADP+ <=> Acetoacetyl-CoA + NADPH + H+ (R01976, EC 1.1.1.157). Catalysed by 3-hydroxybutyryl-CoA dehydrogenase: DM42_4434, DM42_6237, DM42_7296.
* 4-Methylcatechol <=> 3-Methyl-cis,cis-hexadienedioate. 4-Methylcatechol + Oxygen <=> 3-Methyl-cis,cis-hexadienedioate (R05299, EC 1.13.11.1). Catalysed by catechol 1,2-dioxygenase: catA.
* 3-Methyl-cis,cis-hexadienedioate <=> 3-Methylmuconolactone (R09229, EC 5.5.1.1). Catalysed by muconate cycloisomerase: catB.
* Oxaloacetate <=> Phosphoenolpyruvate. GTP + Oxaloacetate <=> GDP + Phosphoenolpyruvate + CO2 (R00431, EC 4.1.1.32). Catalysed by phosphoenolpyruvate carboxykinase (GTP): DM42_6379.
* Oxaloacetate <=> Phosphoenolpyruvate. ITP + Oxaloacetate <=> IDP + Phosphoenolpyruvate + CO2 (R00726, EC 4.1.1.32). Catalysed by phosphoenolpyruvate carboxykinase (GTP): DM42_6379.
* L-Glutamate <=> L-Glutamine. 2 L-Glutamate + NADP+ <=> L-Glutamine + 2-Oxoglutarate + NADPH + H+ (R00114, EC 1.4.1.13). Catalysed by glutamate synthase (NADPH) large chain: DM42_1419; glutamate synthase (NADPH) small chain: gltD.
* L-Glutamate <=> 2-Oxoglutarate. L-Glutamate + NAD+ + H2O <=> 2-Oxoglutarate + Ammonia + NADH + H+ (R00243, EC 1.4.1.2, 1.4.1.3). Catalysed by glutamate dehydrogenase (NAD(P)+): DM42_1174; glutamate dehydrogenase: DM42_6128.
* 2-Oxoglutarate <=> Succinyl-CoA. 2-Oxoglutarate + CoA + NAD+ <=> Succinyl-CoA + CO2 + NADH + H+ (R08549, EC 1.2.1.105). Catalysed by 2-oxoglutarate dehydrogenase E1 component: sucA (DM42_189); dihydrolipoyl dehydrogenase: lpdA; 2-oxoglutarate dehydrogenase E2 component (dihydrolipoamide succinyltransferase): sucB (DM42_188).
* 4-Aminobutanoate <=> Succinate semialdehyde. 4-Aminobutanoate + 2-Oxoglutarate <=> Succinate semialdehyde + L-Glutamate (R01648, EC 2.6.1.19). Catalysed by 4-aminobutyrate aminotransferase: gabT (DM42_5413).
* L-Glutamate <=> L-Glutamyl-tRNA(Glu). tRNA(Glu) + L-Glutamate + ATP <=> L-Glutamyl-tRNA(Glu) + Diphosphate + AMP (R05578, EC 6.1.1.17). Catalysed by glutamyl-tRNA synthetase: gltX (DM42_3036).
* L-Glutamyl-tRNA(Glu) <=> (S)-4-Amino-5-oxopentanoate. L-Glutamyl-tRNA(Glu) + NADPH + H+ <=> (S)-4-Amino-5-oxopentanoate + tRNA(Glu) + NADP+ (R04109, EC 1.2.1.70). Catalysed by glutamyl-tRNA reductase: hemA (DM42_1332).
* (S)-4-Amino-5-oxopentanoate <=> 5-Aminolevulinate. 5-Aminolevulinate <=> (S)-4-Amino-5-oxopentanoate (R02272, EC 5.4.3.8). Catalysed by glutamate-1-semialdehyde 2,1-aminomutase: DM42_5204, hemL (DM42_880).
* 5-Aminolevulinate <=> Porphobilinogen. 2 5-Aminolevulinate <=> Porphobilinogen + 2 H2O (R00036, EC 4.2.1.24). Catalysed by porphobilinogen synthase: DM42_1443.
* Porphobilinogen <=> Hydroxymethylbilane. 4 Porphobilinogen + H2O <=> Hydroxymethylbilane + 4 Ammonia (R00084, EC 2.5.1.61). Catalysed by hydroxymethylbilane synthase: hemC (DM42_2648).
* Hydroxymethylbilane <=> Uroporphyrinogen III. Hydroxymethylbilane <=> Uroporphyrinogen III + H2O (R03165, EC 4.2.1.75). Catalysed by uroporphyrinogen III methyltransferase / synthase: DM42_2649.
* Uroporphyrinogen III <=> Precorrin 2. 2 S-Adenosyl-L-methionine + Uroporphyrinogen III <=> 2 S-Adenosyl-L-homocysteine + Precorrin 2 (R03194, EC 2.1.1.107). Catalysed by uroporphyrin-III C-methyltransferase: cobA (DM42_2598), cobA (DM42_42), cobA (DM42_6268); uroporphyrinogen III methyltransferase / synthase: DM42_2649.
* Isocitrate <=> Glyoxylate. Isocitrate <=> Succinate + Glyoxylate (R00479, EC 4.1.3.1). Catalysed by isocitrate/methylisocitrate lyase: aceA, DM42_6372.
* 3-Phospho-D-glycerate <=> 3-Phosphonooxypyruvate. 3-Phospho-D-glycerate + NAD+ <=> 3-Phosphonooxypyruvate + NADH + H+ (R01513, EC 1.1.1.95). Catalysed by D-3-phosphoglycerate dehydrogenase / 2-oxoglutarate reductase: DM42_1878, DM42_5385, DM42_6234.
* D-Glyceraldehyde 3-phosphate <=> 3-Phospho-D-glycerate. D-Glyceraldehyde 3-phosphate + NADP+ + H2O <=> 3-Phospho-D-glycerate + NADPH + H+ (R01058, EC 1.2.1.9). Catalysed by glyceraldehyde-3-phosphate dehydrogenase (NADP+): DM42_4652.
* Glycerone phosphate <=> Methylglyoxal. Glycerone phosphate <=> Methylglyoxal + Orthophosphate (R01016, EC 4.2.3.3). Catalysed by methylglyoxal synthase: mgsA (DM42_2770).
* D-Ribose 5-phosphate <=> 5-Phospho-alpha-D-ribose 1-diphosphate. ATP + D-Ribose 5-phosphate <=> AMP + 5-Phospho-alpha-D-ribose 1-diphosphate (R01049, EC 2.7.6.1). Catalysed by ribose-phosphate pyrophosphokinase: prs (DM42_2267), prs (DM42_4900).
* L-Lysine <=> N6-Hydroxy-L-lysine. L-Lysine + Oxygen + NADPH + H+ <=> N6-Hydroxy-L-lysine + NADP+ + H2O (R00448, EC 1.14.13.59). Catalysed by lysine N6-hydroxylase: DM42_6412.
* N6-Hydroxy-L-lysine <=> N6-Acetyl-N6-hydroxy-L-lysine. Acetyl-CoA + N6-Hydroxy-L-lysine <=> CoA + N6-Acetyl-N6-hydroxy-L-lysine (R03168, EC 2.3.1.102). Catalysed by acetyl CoA:N6-hydroxylysine acetyl transferase: DM42_48, DM42_52.
* D-Lysine <=> 6-Amino-2-oxohexanoate. D-Lysine + 2-Oxo acid <=> 6-Amino-2-oxohexanoate + D-Amino acid (R02851, EC 2.6.1.21). Catalysed by D-alanine transaminase: DM42_2179.
* Delta1-Piperideine-2-carboxylate <=> L-Pipecolate. L-Pipecolate + NAD+ <=> Delta1-Piperideine-2-carboxylate + NADH + H+ (R02201, EC 1.5.1.1). Catalysed by 1-piperideine-2-carboxylate/1-pyrroline-2-carboxylate reductase [NAD(P)H]: DM42_3604.
* L-Serine <=> O-Acetyl-L-serine. L-Serine + Acetyl-CoA <=> O-Acetyl-L-serine + CoA (R00586, EC 2.3.1.30). Catalysed by serine O-acetyltransferase: cysE (DM42_3004), DM42_4551, DM42_5094.
* L-Serine <=> 5,10-Methylenetetrahydromethanopterin. L-Serine + 5,6,7,8-Tetrahydromethanopterin <=> 5,10-Methylenetetrahydromethanopterin + Glycine + H2O (R09099, EC 2.1.2.1). Catalysed by glycine hydroxymethyltransferase: DM42_1023, glyA2.
* 2-Phospho-D-glycerate <=> 3-Phospho-D-glycerate (R01518, EC 5.4.2.11). Catalysed by 2,3-bisphosphoglycerate-dependent phosphoglycerate mutase: gpmA (DM42_2212); 2,3-bisphosphoglycerate-dependent phosphoglycerate mutase: DM42_1157.
* alpha-D-Glucose 6-phosphate <=> beta-D-Fructose 6-phosphate (R02740, EC 5.3.1.9). Catalysed by glucose-6-phosphate isomerase: DM42_3183.
* Toluate <=> cis-1,2-Dihydroxy-4-methylcyclohexa-3,5-diene-1-carboxylate. Toluate + Oxygen + NADPH + H+ <=> cis-1,2-Dihydroxy-4-methylcyclohexa-3,5-diene-1-carboxylate + NADP+ (R05291, EC 1.14.12.-). Catalysed by benzoate/toluate 1,2-dioxygenase subunit alpha: cbdA; benzoate/toluate 1,2-dioxygenase subunit beta: benB; benzoate/toluate 1,2-dioxygenase reductase component: DM42_7058.
* cis-1,2-Dihydroxy-4-methylcyclohexa-3,5-diene-1-carboxylate <=> 4-Methylcatechol. cis-1,2-Dihydroxy-4-methylcyclohexa-3,5-diene-1-carboxylate + NADP+ <=> 4-Methylcatechol + CO2 + NADPH + H+ (R05293, EC 1.3.1.67). Catalysed by dihydroxycyclohexadiene carboxylate dehydrogenase: DM42_7057.
* Homogentisate <=> 4-Maleylacetoacetate. Homogentisate + Oxygen <=> 4-Maleylacetoacetate (R02519, EC 1.13.11.5). Catalysed by homogentisate 1,2-dioxygenase: hmgA (DM42_1009).
* 4-Maleylacetoacetate <=> 4-Fumarylacetoacetate (R03181, EC 5.2.1.2). Catalysed by maleylacetoacetate isomerase: maiA (DM42_2259), maiA (DM42_3819).
* Benzene-1,2,4-triol <=> 2-Maleylacetate. Benzene-1,2,4-triol + Oxygen <=> 2-Maleylacetate (R03891, EC 1.13.11.37). Catalysed by hydroxyquinol 1,2-dioxygenase: chqB (DM42_367).
* Benzene-1,2,4-triol <=> 3-Hydroxy-cis,cis-muconate. Benzene-1,2,4-triol + Oxygen <=> 3-Hydroxy-cis,cis-muconate (R04061, EC 1.13.11.37). Catalysed by hydroxyquinol 1,2-dioxygenase: chqB.
* 2,5-Dihydroxybenzoate <=> Maleylpyruvate. 2,5-Dihydroxybenzoate + Oxygen <=> Maleylpyruvate (R02656, EC 1.13.11.4). Catalysed by gentisate 1,2-dioxygenase: gtdA (DM42_3821).
* 3-Fumarylpyruvate <=> Fumarate + Pyruvate. 3-Fumarylpyruvate + H2O <=> Fumarate + Pyruvate (R01085, EC 3.7.1.20). Catalysed by fumarylpyruvate hydrolase: DM42_3820, DM42_6263.
* 4-Hydroxybenzoate <=> Phenol. 4-Hydroxybenzoate <=> Phenol + CO2 (R01238, EC 4.1.1.61). Catalysed by flavin prenyltransferase: DM42_1336, DM42_5722.
* 3,4-Dihydroxybenzoate <=> 3-Carboxy-cis,cis-muconate. 3,4-Dihydroxybenzoate + Oxygen <=> 3-Carboxy-cis,cis-muconate (R01631, EC 1.13.11.3). Catalysed by protocatechuate 3,4-dioxygenase, alpha subunit: pcaG (DM42_3793); protocatechuate 3,4-dioxygenase, beta subunit: pcaH (DM42_3792).
* Formate <=> CO2. Formate + NAD+ <=> H+ + CO2 + NADH (R00519, EC 1.17.1.9). Catalysed by formate dehydrogenase: fdh (DM42_7154); formate dehydrogenase major subunit: DM42_4069, DM42_4070, DM42_798; formate dehydrogenase iron-sulfur subunit: fdxH (DM42_4068), DM42_797; formate dehydrogenase subunit delta: DM42_799; formate dehydrogenase subunit gamma: DM42_4067, DM42_796.
* 4-Hydroxybenzoate <=> 3,4-Dihydroxybenzoate. 4-Hydroxybenzoate + Oxygen + NADPH + H+ <=> 3,4-Dihydroxybenzoate + NADP+ + H2O (R01298, EC 1.14.13.2). Catalysed by p-hydroxybenzoate 3-monooxygenase: pobA (DM42_5090).
* 3-Hydroxybenzoate <=> 2,5-Dihydroxybenzoate. 3-Hydroxybenzoate + Oxygen + NADH + H+ <=> 2,5-Dihydroxybenzoate + NAD+ + H2O (R02589, EC 1.14.13.24). Catalysed by 3-hydroxybenzoate 6-monooxygenase: mhbM (DM42_3818).
* Benzoate <=> (1R,6S)-1,6-Dihydroxycyclohexa-2,4-diene-1-carboxylate. Benzoate + NADPH + H+ + Oxygen <=> (1R,6S)-1,6-Dihydroxycyclohexa-2,4-diene-1-carboxylate + NADP+ (R05622, EC 1.14.12.10). Catalysed by benzoate/toluate 1,2-dioxygenase subunit alpha: cbdA; benzoate/toluate 1,2-dioxygenase subunit beta: benB; benzoate/toluate 1,2-dioxygenase reductase component: DM42_7058.
* 2,3-Dihydroxytoluene <=> 2-Hydroxy-6-keto-2,4-heptadienoate. 2,3-Dihydroxytoluene + Oxygen <=> 2-Hydroxy-6-keto-2,4-heptadienoate (R04089, EC 1.13.11.2). Catalysed by catechol 2,3-dioxygenase: DM42_4996.
* Methylamine <=> Formaldehyde. Methylamine + H2O + 2 Amicyanin <=> Formaldehyde + Ammonia + 2 Reduced amicyanin + 2 H+ (R00606, EC 1.4.9.1). Catalysed by methylamine dehydrogenase light chain: aauA (DM42_5689); methylamine dehydrogenase heavy chain: DM42_5686.
* Formaldehyde <=> Formate. Formaldehyde + NAD+ + H2O <=> Formate + NADH + H+ (R00604, EC 1.2.1.46). Catalysed by glutathione-independent formaldehyde dehydrogenase: fdhA (DM42_5657), fdhA (DM42_674).
* S-(Hydroxymethyl)glutathione <=> S-Formylglutathione. S-(Hydroxymethyl)glutathione + NAD+ <=> S-Formylglutathione + NADH + H+ (R06983, EC 1.1.1.284). Catalysed by S-(hydroxymethyl)glutathione dehydrogenase / alcohol dehydrogenase: DM42_2465, DM42_664.
* S-Formylglutathione <=> Formate. S-Formylglutathione + H2O <=> Formate + Glutathione (R00527, EC 3.1.2.12). Catalysed by S-formylglutathione hydrolase: fghA (DM42_2466), fghA (DM42_661).
* Toluene <=> o-Cresol. Toluene + Oxygen + NADH + H+ <=> o-Cresol + NAD+ + H2O (R03560, EC 1.14.13.243). Catalysed by phenol/toluene 2-monooxygenase (NADH) P3/A3: phN; phenol/toluene 2-monooxygenase (NADH) P1/A1: phL; phenol/toluene 2-monooxygenase (NADH) P2/A2: dmpM; phenol/toluene 2-monooxygenase (NADH) P4/A4: phO; phenol/toluene 2-monooxygenase (NADH) P5/A5: dmpP; phenol/toluene 2-monooxygenase (NADH) P0/A0: DM42_5003.
* o-Cresol <=> 2,3-Dihydroxytoluene. o-Cresol + Oxygen + NADH + H+ <=> 2,3-Dihydroxytoluene + NAD+ + H2O (R03608, EC 1.14.13.243). Catalysed by phenol/toluene 2-monooxygenase (NADH) P3/A3: phN; phenol/toluene 2-monooxygenase (NADH) P1/A1: phL; phenol/toluene 2-monooxygenase (NADH) P2/A2: dmpM; phenol/toluene 2-monooxygenase (NADH) P4/A4: phO; phenol/toluene 2-monooxygenase (NADH) P5/A5: dmpP; phenol/toluene 2-monooxygenase (NADH) P0/A0: DM42_5003.
* 3-Hydroxybenzaldehyde <=> 3-Hydroxybenzoate. 3-Hydroxybenzaldehyde + NAD+ + H2O <=> 3-Hydroxybenzoate + NADH + H+ (R07667, EC 1.2.1.28). Catalysed by benzaldehyde dehydrogenase (NAD): DM42_2487, xylC.
* 4-Hydroxybenzaldehyde <=> 4-Hydroxybenzoate. 4-Hydroxybenzaldehyde + NAD+ + H2O <=> 4-Hydroxybenzoate + NADH + H+ (R01293, EC 1.2.1.28). Catalysed by benzaldehyde dehydrogenase (NAD): DM42_2487, xylC.
* D-Gluconic acid <=> 6-Phospho-D-gluconate. ATP + D-Gluconic acid <=> ADP + 6-Phospho-D-gluconate (R01737, EC 2.7.1.12). Catalysed by gluconokinase: DM42_1179.
* D-Gluconic acid <=> 2-Keto-D-gluconic acid. D-Gluconic acid + NADP+ <=> 2-Keto-D-gluconic acid + NADPH + H+ (R01739, EC 1.1.1.215). Catalysed by glyoxylate/hydroxypyruvate/2-ketogluconate reductase: ghrB, DM42_722.
* D-Gluconic acid <=> 2-Keto-D-gluconic acid. D-Gluconic acid + FAD <=> 2-Keto-D-gluconic acid + FADH2 (R01741, EC 1.1.99.3). Catalysed by gluconate 2-dehydrogenase alpha chain: DM42_3730; gluconate 2-dehydrogenase gamma chain: DM42_3731; gluconate 2-dehydrogenase (acceptor) , cytochrome c subunit: DM42_3547, DM42_3729.
* 2-Dehydro-3-deoxy-D-gluconate <=> (4S)-4,6-Dihydroxy-2,5-dioxohexanoate. 2-Dehydro-3-deoxy-D-gluconate + NAD+ <=> (4S)-4,6-Dihydroxy-2,5-dioxohexanoate + NADH + H+ (R01542, EC 1.1.1.127). Catalysed by 2-dehydro-3-deoxy-D-gluconate 5-dehydrogenase: kduD (DM42_5024).
* L-Aspartate 4-semialdehyde <=> (2S,4S)-4-Hydroxy-2,3,4,5-tetrahydrodipicolinate. L-Aspartate 4-semialdehyde + Pyruvate <=> (2S,4S)-4-Hydroxy-2,3,4,5-tetrahydrodipicolinate + H2O (R10147, EC 4.3.3.7). Catalysed by 4-hydroxy-tetrahydrodipicolinate synthase: dapA (DM42_2117), dapA (DM42_2993), DM42_5219, dapA (DM42_6448), DM42_6575.
* 5-Hydroxyectoine <=> (2S,3S)-2-Acetamido-3-hydroxy-4-aminobutyrate. 5-Hydroxyectoine + H2O <=> (2S,3S)-2-Acetamido-3-hydroxy-4-aminobutyrate (R13638, EC 3.5.4.44). Catalysed by ectoine hydrolase: eutD.
* (2S,3S)-2-Acetamido-3-hydroxy-4-aminobutyrate <=> 4-Amino-L-allothreonine. (2S,3S)-2-Acetamido-3-hydroxy-4-aminobutyrate + H2O <=> 4-Amino-L-allothreonine + Acetate (R13639, EC 3.5.1.125). Catalysed by N2-acetyl-L-2,4-diaminobutanoate deacetylase: eutE.
* 2-Oxohept-3-enedioate <=> 2,4-Dihydroxyhept-2-enedioate. 2-Oxohept-3-enedioate + H2O <=> 2,4-Dihydroxyhept-2-enedioate (R04132, EC 4.2.1.-). Catalysed by 2-oxo-hept-3-ene-1,7-dioate hydratase: hpaH (DM42_3716).
* Pimeloyl-CoA <=> 6-Carboxyhex-2-enoyl-CoA. Pimeloyl-CoA + NAD+ <=> 6-Carboxyhex-2-enoyl-CoA + NADH + H+ (R05311, EC 1.3.1.62). Catalysed by pimeloyl-CoA dehydrogenase large subunit: DM42_2830; pimeloyl-CoA dehydrogenase small subunit: DM42_2192, DM42_2831.
* 3-Hydroxypimeloyl-CoA <=> 3-Oxopimeloyl-CoA. 3-Hydroxypimeloyl-CoA + NAD+ <=> 3-Oxopimeloyl-CoA + NADH + H+ (R05305, EC 1.1.1.35). Catalysed by 3-hydroxyacyl-CoA dehydrogenase: DM42_2190, DM42_2352, DM42_3194.
* 3-Oxopimeloyl-CoA <=> Glutaryl-CoA. 3-Oxopimeloyl-CoA + CoA <=> Glutaryl-CoA + Acetyl-CoA (R05586, EC 2.3.1.16). Catalysed by acetyl-CoA acyltransferase: DM42_3196, DM42_5898, DM42_6329, DM42_6335, DM42_2072, DM42_2353.
* Xanthine <=> Urate. Xanthine + NAD+ + H2O <=> Urate + NADH + H+ (R02103, EC 1.17.1.4). Catalysed by xanthine dehydrogenase YagR molybdenum-binding subunit: DM42_2110; xanthine dehydrogenase YagS FAD-binding subunit: DM42_2109; xanthine dehydrogenase small subunit: xdhA (DM42_998); xanthine dehydrogenase large subunit: xdhB (DM42_997); xanthine dehydrogenase YagT iron-sulfur-binding subunit: DM42_2108.
* 5-Hydroxyisourate <=> 5-Hydroxy-2-oxo-4-ureido-2,5-dihydro-1H-imidazole-5-carboxylate. 5-Hydroxyisourate + H2O <=> 5-Hydroxy-2-oxo-4-ureido-2,5-dihydro-1H-imidazole-5-carboxylate (R06601, EC 3.5.2.17). Catalysed by 5-hydroxyisourate hydrolase: uraH (DM42_3140).
* (S)-Allantoin <=> Allantoate. (S)-Allantoin + H2O <=> Allantoate (R02425, EC 3.5.2.5). Catalysed by allantoinase: DM42_3130.
* Allantoate <=> (S)-Ureidoglycolate + Urea. Allantoate + H2O <=> (S)-Ureidoglycolate + Urea (R02422, EC 3.5.3.4). Catalysed by allantoicase: alc (DM42_1196), alc (DM42_3132).
* Urea <=> HCO3- + Ammonia. Urea + 2 H2O <=> HCO3- + 2 Ammonia (R13420, EC 3.5.1.5). Catalysed by urease subunit alpha: ureC (DM42_928); urease subunit beta: ureB (DM42_927); urease subunit gamma: ureA (DM42_926).
* Ammonia <=> L-Glutamine. ATP + L-Glutamate + Ammonia <=> ADP + Orthophosphate + L-Glutamine (R00253, EC 6.3.1.2). Catalysed by glutamine synthetase: DM42_2016, DM42_2923, glnA (DM42_2938), DM42_5906.
* (S)-Ureidoglycine <=> (S)-Ureidoglycolate. (S)-Ureidoglycine + H2O <=> (S)-Ureidoglycolate + Ammonia (R05554, EC 3.5.3.26). Catalysed by (S)-ureidoglycine aminohydrolase: DM42_5339.
* (S)-Allantoin <=> (R)(-)-Allantoin (R03925, EC 5.1.99.3). Catalysed by allantoin racemase: DM42_3129, DM42_3957.
* Urate <=> 5-Hydroxyisourate. Urate + NADH + H+ + Oxygen <=> 5-Hydroxyisourate + NAD+ + H2O (R09514, EC 1.14.13.113). Catalysed by FAD-dependent urate hydroxylase: DM42_4482.
* Acrylic acid <=> Acrylamide. Acrylic acid + Ammonia <=> Acrylamide + H2O (R05551, EC 3.5.1.4). Catalysed by amidase: DM42_1553, DM42_3543, amiE (DM42_3773), DM42_4449, DM42_4553, DM42_6122.
* Sulfite <=> Sulfate. Sulfite + Quinone + H2O <=> Sulfate + Hydroquinone (R11487, EC 1.8.5.6). Catalysed by sulfite dehydrogenase (quinone) subunit SoeA: DM42_3917; sulfite dehydrogenase (quinone) subunit SoeB: DM42_3916; sulfite dehydrogenase (quinone) subunit SoeC: DM42_3915.
* O-Succinyl-L-homoserine + Hydrogen sulfide <=> L-Homocysteine + Succinate (R01288, EC 2.5.1.-). Catalysed by O-succinylhomoserine sulfhydrylase: metZ (DM42_4087).
* Hydrogen sulfide <=> Polysulfide. n Hydrogen sulfide + n Quinone <=> Polysulfide + n Hydroquinone (R10152, EC 1.8.5.4). Catalysed by sulfide:quinone oxidoreductase: DM42_3442.
* 3-Oxoadipate <=> 2-Maleylacetate. 3-Oxoadipate + NAD+ <=> 2-Maleylacetate + NADH + H+ (R02988, EC 1.3.1.32). Catalysed by maleylacetate reductase: tfdF (DM42_369), DM42_4687.
* 3-Oxoadipate <=> 2-Maleylacetate. 3-Oxoadipate + NADP+ <=> 2-Maleylacetate + NADPH + H+ (R02989, EC 1.3.1.32). Catalysed by maleylacetate reductase: tfdF, DM42_4687.
* 3-Oxoadipate <=> 3-Oxoadipyl-CoA. Succinyl-CoA + 3-Oxoadipate <=> Succinate + 3-Oxoadipyl-CoA (R02990, EC 2.8.3.6). Catalysed by 3-oxoadipate CoA-transferase, alpha subunit: pcaI (DM42_5089); 3-oxoadipate CoA-transferase, beta subunit: pcaJ (DM42_5088).
* Methanethiol <=> Hydrogen sulfide. Methanethiol + Oxygen + H2O <=> Hydrogen sulfide + Formaldehyde + Hydrogen peroxide (R01851, EC 1.8.3.4). Catalysed by methanethiol oxidase: DM42_2496.
* Thiosulfate <=> Sulfite. Thiosulfate + Cyanide ion <=> Sulfite + Thiocyanate (R01931, EC 2.8.1.1). Catalysed by thiosulfate/3-mercaptopyruvate sulfurtransferase: DM42_4180.
* Parapyruvate <=> Pyruvate. Parapyruvate <=> 2 Pyruvate (R00008, EC 4.1.3.17). Catalysed by 4-hydroxy-4-methyl-2-oxoglutarate aldolase: ligK (DM42_7333).
* D-Glucose 1-phosphate <=> UDP-glucose. UTP + D-Glucose 1-phosphate <=> Diphosphate + UDP-glucose (R00289, EC 2.7.7.9). Catalysed by UTP--glucose-1-phosphate uridylyltransferase: galU (DM42_260), galU (DM42_4077).
* UDP-glucose <=> UDP-glucuronate. UDP-glucose + H2O + 2 NAD+ <=> UDP-glucuronate + 2 NADH + 2 H+ (R00286, EC 1.1.1.22). Catalysed by UDPglucose 6-dehydrogenase: DM42_4230, DM42_5966, DM42_776.
* 4-Carboxy-4-hydroxy-2-oxoadipate <=> Pyruvate + Oxaloacetate. 4-Carboxy-4-hydroxy-2-oxoadipate <=> Oxaloacetate + Pyruvate (R00350, EC 4.1.3.17). Catalysed by 4-hydroxy-4-methyl-2-oxoglutarate aldolase: ligK.
* O-Phospho-L-serine <=> L-Serine. O-Phospho-L-serine + H2O <=> L-Serine + Orthophosphate (R00582, EC 3.1.3.3). Catalysed by phosphoserine phosphatase: serB (DM42_3409).
* (R)-Lactate <=> Pyruvate. (R)-Lactate + NAD+ <=> Pyruvate + NADH + H+ (R00704, EC 1.1.1.28). Catalysed by D-lactate dehydrogenase: DM42_1004.
* Ethanol <=> Acetaldehyde. Ethanol + NADP+ <=> Acetaldehyde + NADPH + H+ (R00746, EC 1.1.1.2). Catalysed by alcohol dehydrogenase (NADP+): DM42_1907.
* Ethanol <=> Acetaldehyde. Ethanol + NAD+ <=> Acetaldehyde + NADH + H+ (R00754, EC 1.1.1.1). Catalysed by S-(hydroxymethyl)glutathione dehydrogenase / alcohol dehydrogenase: DM42_2465, DM42_664; alcohol dehydrogenase, propanol-preferring: DM42_3516, DM42_4877, DM42_6548.
* D-Fructose 1-phosphate <=> Glycerone phosphate. D-Fructose 1-phosphate <=> Glycerone phosphate + D-Glyceraldehyde (R02568, EC 4.1.2.13). Catalysed by fructose-bisphosphate aldolase, class II: fba.
* alpha-D-Glucose <=> beta-D-Glucose (R01602, EC 5.1.3.3). Catalysed by aldose 1-epimerase: DM42_1217, DM42_4322, DM42_6848, DM42_7224.
* D-Glucono-1,5-lactone <=> D-Gluconic acid. D-Glucono-1,5-lactone + H2O <=> D-Gluconic acid (R01519, EC 3.1.1.17). Catalysed by gluconolactonase: DM42_5386.
* beta-D-Glucose <=> beta-D-Glucose 6-phosphate. ATP + beta-D-Glucose <=> ADP + beta-D-Glucose 6-phosphate (R01600, EC 2.7.1.2). Catalysed by glucokinase: glk (DM42_877).
* alpha-D-Glucose <=> alpha-D-Glucose 6-phosphate. ATP + alpha-D-Glucose <=> ADP + alpha-D-Glucose 6-phosphate (R01786, EC 2.7.1.2). Catalysed by glucokinase: glk.
* D-Glucose 1-phosphate <=> alpha-D-Glucose 6-phosphate (R00959, EC 5.4.2.2). Catalysed by phosphomannomutase / phosphoglucomutase: DM42_935.
* Butanal <=> Butanoyl-CoA. Butanal + CoA + NAD+ <=> Butanoyl-CoA + NADH + H+ (R01172, EC 1.2.1.10, 1.2.1.87). Catalysed by acetaldehyde/propanal dehydrogenase: DM42_4992, DM42_6344.
* Butanoyl-CoA <=> Crotonoyl-CoA. Butanoyl-CoA + NAD+ <=> Crotonoyl-CoA + NADH + H+ (R01171, EC 1.3.1.44). Catalysed by enoyl-[acyl-carrier protein] reductase / trans-2-enoyl-CoA reductase (NAD+): DM42_5327.
* myo-Inositol <=> 2,4,6/3,5-Pentahydroxycyclohexanone. myo-Inositol + NAD+ <=> 2,4,6/3,5-Pentahydroxycyclohexanone + NADH + H+ (R01183, EC 1.1.1.18). Catalysed by myo-inositol 2-dehydrogenase / D-chiro-inositol 1-dehydrogenase: DM42_2385, DM42_272.
* 2,4,6/3,5-Pentahydroxycyclohexanone <=> 3D-3,5/4-Trihydroxycyclohexane-1,2-dione. 2,4,6/3,5-Pentahydroxycyclohexanone <=> 3D-3,5/4-Trihydroxycyclohexane-1,2-dione + H2O (R02782, EC 4.2.1.44). Catalysed by inosose dehydratase: DM42_271, DM42_279.
* 3D-3,5/4-Trihydroxycyclohexane-1,2-dione <=> 5-Deoxy-D-glucuronate. 3D-3,5/4-Trihydroxycyclohexane-1,2-dione + H2O <=> 5-Deoxy-D-glucuronate (R08603, EC 3.7.1.22). Catalysed by 3D-(3,5/4)-trihydroxycyclohexane-1,2-dione acylhydrolase (decyclizing): DM42_278.
* 5-Deoxy-D-glucuronate <=> 2-Deoxy-5-keto-D-gluconic acid (R08503, EC 5.3.1.30). Catalysed by 5-deoxy-glucuronate isomerase: DM42_280.
* 2-Deoxy-5-keto-D-gluconic acid <=> 2-Deoxy-5-keto-D-gluconic acid 6-phosphate. 2-Deoxy-5-keto-D-gluconic acid + ATP <=> 2-Deoxy-5-keto-D-gluconic acid 6-phosphate + ADP (R05661, EC 2.7.1.92). Catalysed by 5-dehydro-2-deoxygluconokinase: DM42_277.
* Benzoyl phosphate <=> Benzoate. Benzoyl phosphate + H2O <=> Benzoate + Orthophosphate (R01421, EC 3.6.1.7). Catalysed by acylphosphatase: DM42_5250.
* Pyridoxine <=> Pyridoxal. Pyridoxine + NADP+ <=> Pyridoxal + NADPH + H+ (R01708, EC 1.1.1.65). Catalysed by pyridoxine 4-dehydrogenase: DM42_4505.
* Pyridoxamine <=> Pyridoxal. Pyridoxamine + H2O + Oxygen <=> Pyridoxal + Ammonia + Hydrogen peroxide (R01710, EC 1.4.3.5). Catalysed by pyridoxamine 5'-phosphate oxidase: pdxH (DM42_2500), DM42_4566.

This pathway is Microbial metabolism in diverse environments - Burkholderia cepacia DDS 7H-2.
KEGG pathway bced01120
